Rhizobium_SEED_model (davidarturolr/BCOM4102): Nitrogen metabolism
Organism: an organism or community that the file does not name
7 reactions and 3 genes.
The model file names no subsystems; reactions are grouped by the subsystem or pathway that their identifiers have in BiGG, VMH, KEGG or MetaCyc, so a group may be only a fragment of its pathway.

1. Cyanate C-N-lyase (rxn02529_c0), EC 4.2.1.104
   H+ + H2CO3 + Cyanate ⇌ CO2 + Carbamate  (cytosol_0)
   Genes: fig|6666666.757264.peg.830

2. carbamate hydro-lyase (rxn05064_c0), EC 3.5.1.110, 4.2.1.104
   2 H+ + Carbamate ⇌ CO2 + NH3  (cytosol_0)
   Genes: fig|6666666.757264.peg.830

3. ammonia:ferricytochrome-c oxidoreductase (rxn03978_c0), EC 1.7.2.2
   2 H2O + 6 Cytochrome c3+ + NH3 → 6 Cytochrome c2+ + Nitrite + 8 H+  (cytosol_0)
   Genes: unknown gene

4. ammonium-hydroxide:NADP+ oxidoreductase (rxn00568_c0), EC 1.6.6.-, 1.7.1.15, 1.7.1.4
   3 NADH + 5 H+ + Nitrite → 2 H2O + 3 NAD + NH3  (cytosol_0)
   Genes: unknown gene and fig|6666666.757264.peg.832 and fig|6666666.757264.peg.831

5. Nitrite reductase NADPH (rxn00569_c0), EC 1.7.1.4
   3 NADPH + 5 H+ + Nitrite → 2 H2O + 3 NADP + NH3  (cytosol_0)
   Genes: fig|6666666.757264.peg.832 or fig|6666666.757264.peg.831

6. Ammonia:ferredoxin oxidoreductase (rxn05893_c0), EC 1.7.7.1
   8 H+ + 6 Reducedferredoxin + Nitrite → 6 Oxidizedferredoxin + NH3 + 2 H2O  (cytosol_0)
   Genes: unknown gene

7. reduced ferredoxin:dinitrogen oxidoreductase (ATP-hydrolysing) (rxn06874_c0), EC 1.18.6.1
   8 Oxidizedferredoxin + 2 NH3 + 16 Phosphate + 6 H+ + 16 ADP + H2 → N2 + 16 H2O + 8 Reducedferredoxin + 16 ATP  (cytosol_0)
   Genes: unknown gene